Cardiolipin Biosynthesis CL(a-13:0/a-15:0/a-15:0/i-14:0)[rac] (SMP0590651)

Organism: Rattus norvegicus
Category: Metabolite Pathway / Metabolic
Propagated by homology from SMP0359761

Summary
Cardiolipin (CL) is an important component of the inner mitochondrial membrane where it constitutes about 20% of the total lipid composition. It is essential for the optimal function of numerous enzymes that are involved in mitochondrial energy metabolism (Wikipedia). Cardiolipin biosynthesis occurs mainly in the mitochondria, but there also exists an alternative synthesis route for CDP-diacylglycerol that takes place in the endoplasmic reticulum. This second route may supplement this pathway. All membrane-localized enzymes are coloured dark green in the image. First, dihydroxyacetone phosphate (or glycerone phosphate) from glycolysis is used by the cytosolic enzyme glycerol-3-phosphate dehydrogenase [NAD(+)] to synthesize sn-glycerol 3-phosphate. Second, the mitochondrial outer membrane enzyme glycerol-3-phosphate acyltransferase esterifies an acyl-group to the sn-1 position of sn-glycerol 3-phosphate to form 1-acyl-sn-glycerol 3-phosphate (lysophosphatidic acid or LPA). Third, the enzyme 1-acyl-sn-glycerol-3-phosphate acyltransferase converts LPA into phosphatidic acid (PA or 1,2-diacyl-sn-glycerol 3-phosphate) by esterifying an acyl-group to the sn-2 position of the glycerol backbone. PA is then transferred to the inner mitochondrial membrane to continue cardiolipin synthesis. Fourth, magnesium-dependent phosphatidate cytidylyltransferase catalyzes the conversion of PA into CDP-diacylglycerol. Fifth, CDP-diacylglycerol--glycerol-3-phosphate 3-phosphatidyltransferase synthesizes phosphatidylglycerophosphate (PGP). Sixth, phosphatidylglycerophosphatase and protein-tyrosine phosphatase dephosphorylates PGP to form phosphatidylglycerol (PG). Last, cardiolipin synthase catalyzes the synthesis of cardiolipin by transferring a phosphatidyl group from a second CDP-diacylglycerol to PG. It requires a divalent metal cation cofactor.

References
PMID 15057822, PMID 22673903, PMID 15489334, PMID 15632090